De Novo Triacylglycerol Biosynthesis TG(14:1(9Z)/18:0/18:2(9Z,12Z)) (SMP0088459, PW089478)

Organism: Rattus norvegicus
Category: Metabolic

Summary:
A triglyceride (TG, triacylglycerol, TAG, or triacylglyceride) is an ester derived from glycerol and three fatty acids. Triglycerides are the main constituents of body fat in humans and other animals, as well as vegetable fat. They are also present in the blood to enable the bidirectional transference of adipose fat and blood glucose from the liver, and are a major component of human skin oils (Wikipedia). De novo biosynthesis of triglycerides is also known as the phosphatidic acid pathway, and it is mainly associated with the liver and adipose tissue. All membrane-localized enzymes are coloured dark green in the image. First, dihydroxyacetone phosphate (or glycerone phosphate) from glycolysis is used by the cytosolic enzyme glycerol-3-phosphate dehydrogenase [NAD(+)] to synthesize sn-glycerol 3-phosphate. Second, the mitochondrial outer membrane enzyme glycerol-3-phosphate acyltransferase esterifies an acyl-group to the sn-1 position of sn-glycerol 3-phosphate to form 1-acyl-sn-glycerol 3-phosphate (lysophosphatidic acid or LPA). The next three steps are localized to the endoplasmic reticulum membrane. The enzyme 1-acyl-sn-glycerol-3-phosphate acyltransferase converts LPA into phosphatidic acid (1,2-diacyl-sn-glycerol 3-phosphate) by esterifying an acyl-group to the sn-2 position of the glycerol backbone. Next, magnesium-dependent phosphatidate phosphatase catalyzes the conversion of phosphatidic acid into diacylglycerol. Last, the enzyme diacylglycerol O-acyltransferase synthesizes triacylglycerol from diacylglycerol and a fatty acyl-CoA.

Reactions:
1. NADH + Dihydroxyacetone phosphate + Hydrogen Ion => NAD + Glycerol 3-phosphate; enzyme: Glycerol-3-phosphate dehydrogenase [NAD(+)], cytoplasmic (Gpd1l)
2. Myristoleoyl-CoA + Glycerol 3-phosphate => Coenzyme A + LPA(14:1(9Z)/0:0); enzyme: Glycerol-3-phosphate acyltransferase 2, mitochondrial (Gpat2)
3. Transport: LPA(14:1(9Z)/0:0) [Mitochondrial Outer Membrane] => LPA(14:1(9Z)/0:0) [Endoplasmic Reticulum Membrane]
4. Stearoyl-CoA + LPA(14:1(9Z)/0:0) => Coenzyme A + PA(14:1(9Z)/18:0); enzyme: 1-acylglycerol-3-phosphate O-acyltransferase 1
5. Water + PA(14:1(9Z)/18:0) => DG(14:1(9Z)/18:0/0:0) + Phosphate; enzyme: Lipin 2
6. Linoleoyl-CoA + DG(14:1(9Z)/18:0/0:0) => Coenzyme A + TG(14:1(9Z)/18:0/18:2(9Z,12Z)); enzyme: Diacylglycerol O-acyltransferase (Dgat1)

Linked pathways:
Glycolysis via Dihydroxyacetone phosphate

Proteins:
Glycerol-3-phosphate dehydrogenase [NAD(+)] (Gpd1l, D3ZAP9); Glycerol-3-phosphate acyltransferase 2, mitochondrial (Gpat2, D3ZI76); 1-acylglycerol-3-phosphate O-acyltransferase 1; Lipin 2; Diacylglycerol O-acyltransferase 1 (Dgat1, Q9ERM3)

Metabolites:
Coenzyme A; DG(14:1(9Z)/18:0/0:0); Dihydroxyacetone phosphate; Glycerol 3-phosphate; Hydrogen Ion; LPA(14:1(9Z)/0:0); Linoleoyl-CoA; Myristoleoyl-CoA; NAD; NADH; PA(14:1(9Z)/18:0); Phosphate; Stearoyl-CoA; TG(14:1(9Z)/18:0/18:2(9Z,12Z)); Water